One subsystem of Path2Models BMID000000141959, a genome-scale metabolic model of Hyphomonas neptunium (strain ATCC 15444): 3 reactions and 7 genes.
The model assigns no subsystems; reactions are grouped by the KEGG pathway of their KEGG reaction, so a group may be only a fragment of its pathway. Arrows are two-way because the pipeline did not curate directions.

reaction | equation | compartment | EC | gene rule | PMID
L-Valine:2-oxoglutarate aminotransferase | 3-methyl-2-oxobutanoate + L-glutamate <-> L-valine zwitterion + 2-oxoglutarate | intracellular | 2.6.1.42, 2.6.1.6 | HNE_2367 or HNE_3091 or HNE_3205 or HNE_1615 or HNE_2735 or MetaCyc_GI69_3206_MONOMER or MetaCyc_GI69_3092_MONOMER | -
L-Isoleucine:2-oxoglutarate aminotransferase | 2-oxoglutarate + L-isoleucine zwitterion <-> (S)-3-methyl-2-oxovalerate + L-glutamate | intracellular | 2.6.1.42, 2.6.1.67 | HNE_2367 or HNE_3091 or HNE_3205 or HNE_1615 or HNE_2735 or MetaCyc_GI69_3206_MONOMER or MetaCyc_GI69_3092_MONOMER | -
L-Leucine:2-oxoglutarate aminotransferase | 4-methyl-2-oxopentanoate + L-glutamate <-> L-leucine zwitterion + 2-oxoglutarate | intracellular | 2.6.1.42, 2.6.1.6, 2.6.1.67 | HNE_2367 or HNE_3091 or HNE_3205 or HNE_1615 or HNE_2735 or MetaCyc_GI69_3206_MONOMER or MetaCyc_GI69_3092_MONOMER | -

Genes: HNE_2367, HNE_3091, HNE_3205, HNE_1615, HNE_2735, MetaCyc_GI69_3206_MONOMER, MetaCyc_GI69_3092_MONOMER

Subsystem: Glucosinolate biosynthesis